Organism: Saccharomyces cerevisiae
Category: Metabolic

Summary:
The biosynthesis of cardiolipin (CL) begins in the endoplasmic reticulum. Glycerone phosphate interacts with an NADPH resulting in the release of NADP and glycerol 3-phosphate. Glycerol 3-phosphate reacts with glycerol-3-phosphate O-acyltransferase resulting in the release of 1-acyl-sn-glycerol 3-phosphate (lysophosphatidic acid or LysoPA). The resulting compound reacts with an acyl-CoA via lysophosphatidate acyltransferase, resulting in the release of a phosphatidic acid (PA or 1,2-diacyl-sn-glycerol 3-phosphate). Phosphatidic acid is transported to the mitochondrial outer membrane. Once in, it gets transported into the mitochondrial inner membrane. The phosphatidic acid reacts with cytidine triphosphate through a phosphatidate cytidyltransferase resulting in the release of a CDP-diacylglycerol (CDP-DG). The resulting compound reacts with a glycerol 3-phosphate through a CDP-diacylglycerol-glycerol-3-phosphate 3-phosphatidyltransferase resulting in the release of cytidine monophosphate and phosphatidylglycerophosphate (PGP). PGP reacts with phosphatidylglycerophosphatase GEP4 resulting in the release of phosphatidylglycerol (PG). PG reacts with a CDP-DG through a cardiolipin synthase resulting in the release of CL and cytidine monophosphate. Cardiolipin remodelling begins with the removal of an acyl chain to form 1-monolysocardiolipin (1-MLCL) via the lipase Cld1p. This is followed by the enzyme Taz1p transferring an acyl chain from a phospholipid (e.g. phosphatidylcholine) to reform cardiolipin.

Steps:
1. Hydrogen Ion + Glycerone phosphate + NADPH => NADP + Glycerol 3-phosphate
2. (2E)-Hexadecenoyl-CoA + Glycerol 3-phosphate => Coenzyme A + 1-palmitoylglycerol 3-phosphate; catalyst: Glycerol-3-phosphate O-acyltransferase (GPT2, SCT1)
3. Palmityl-CoA + 1-palmitoylglycerol 3-phosphate => Coenzyme A + PA(15:1(9Z)/15:1(9Z)); catalyst: oleoyl-CoA: lysophosphatidate acyltransferase (LOA1, ALE1, TGL4, SLC1, TGL5)
4. Transport: PA(15:1(9Z)/15:1(9Z)) [Mitochondrial Outer Membrane] => PA(15:1(9Z)/15:1(9Z)) [Inner Membrane]; transporter: Ups1/Mdm35p heterodimer (UPS1, MDM35)
5. Transport: PA(15:1(9Z)/15:1(9Z)) [Endoplasmic Reticulum] => PA(15:1(9Z)/15:1(9Z)) [Mitochondrial Outer Membrane]; transporter: ERMES COMPLEX (MMM1, MDM12, MDM10, MDM34)
6. Cytidine triphosphate + Hydrogen Ion + PA(15:1(9Z)/15:1(9Z)) => CDP-DG(15:1(9Z)/15:1(9Z)) + Pyrophosphate; catalyst: Phosphatidate cytidylyltransferase (CDS1, TAM41); EC 2.7.7.41
7. CDP-DG(15:1(9Z)/15:1(9Z)) + Glycerol 3-phosphate => PGP(15:1(9Z)/15:1(9Z)) + Cytidine monophosphate + Hydrogen Ion; catalyst: CDP-diacylglycerol--glycerol-3-phosphate 3-phosphatidyltransferase (PGS1); EC 2.7.8.5
8. PGP(15:1(9Z)/15:1(9Z)) + Water => PG(15:1(9Z)/15:1(9Z)) + Phosphate; catalyst: Phosphatidylglycerophosphatase GEP4, mitochondrial (GEP4); EC 3.1.3.27
9. PG(15:1(9Z)/15:1(9Z)) + CDP-DG(16:1(9Z)/26:0) => Cytidine monophosphate + Hydrogen Ion + CL(15:1(9Z)/15:1(9Z)/16:1(9Z)/26:0); catalyst: Cardiolipin synthase (CMP-forming) (CRD1); EC 2.7.8.41
10. CL(15:1(9Z)/15:1(9Z)/16:1(9Z)/26:0) => CL(15:1(9Z)/15:1(9Z)/16:1(9Z)/26:0) (the change is not specified)
11. CL(15:1(9Z)/15:1(9Z)/16:1(9Z)/26:0) => 1-MLCL(0:0/16:0/16:0/16:0); catalyst: lipase Cldp1 (CENPK1137D_3078)
12. 1-MLCL(0:0/16:0/16:0/16:0) => 2-MLCL(16:0/16:0/16:0/0:0)
13. 2-MLCL(16:0/16:0/16:0/0:0) => 2-MLCL(16:0/16:0/16:0/0:0) (the change is not specified)
14. 2-MLCL(16:0/16:0/16:0/0:0) => CL(15:1(9Z)/15:1(9Z)/16:1(9Z)/26:0); catalyst: transacylase Taz1p (CENPK1137D_1833)

Proteins:
Glycerol-3-phosphate O-acyltransferase 2 (GPT2, P36148); Glycerol-3-phosphate O-acyltransferase 1 (SCT1, P32784); acyl-CoA:lyso-phospholipid acyltransferase (ALE1, Q08548); Probable 1-acyl-sn-glycerol-3-phosphate acyltransferase (SLC1, P33333); Lipase 4 (TGL4, P36165); Lysophosphatidic acid:oleoyl-CoA acyltransferase 1 (LOA1, Q06508); Lipase 5 (TGL5, Q12043); CDP-diacylglycerol--glycerol-3-phosphate 3-phosphatidyltransferase (PGS1, P25578); Phosphatidate cytidylyltransferase, mitochondrial (TAM41, P53230); Phosphatidylglycerophosphatase GEP4, mitochondrial (GEP4, P38812); Protein UPS1, mitochondrial (UPS1, Q05776); Mitochondrial distribution and morphology protein 34 (MDM34, P53083); Phosphatidate cytidylyltransferase (CDS1, P38221); Mitochondrial distribution and morphology protein 35 (MDM35, O60200); Maintenance of mitochondrial morphology protein 1 (MMM1, P41800); Mitochondrial distribution and morphology protein 10 (MDM10, P18409); Mitochondrial distribution and morphology protein 12 (MDM12, Q92328); Cardiolipin synthase (CMP-forming) (CRD1, Q07560); lipase Cldp1 (CENPK1137D_3078, N1P9W4); transacylase Taz1p (CENPK1137D_1833, N1NWI7)

Metabolites:
(2E)-Hexadecenoyl-CoA; 1-MLCL(0:0/16:0/16:0/16:0); 1-palmitoylglycerol 3-phosphate; 2-MLCL(16:0/16:0/16:0/0:0); CDP-DG(15:1(9Z)/15:1(9Z)); CDP-DG(16:1(9Z)/26:0); CL(15:1(9Z)/15:1(9Z)/16:1(9Z)/26:0); Coenzyme A; Cytidine monophosphate; Cytidine triphosphate; Glycerol 3-phosphate; Glycerone phosphate; Hydrogen Ion; NADP; NADPH; PA(15:1(9Z)/15:1(9Z)); PG(15:1(9Z)/15:1(9Z)); PGP(15:1(9Z)/15:1(9Z)); Palmityl-CoA; Phosphate; Pyrophosphate; Water

Pathway: Cardiolipin Biosynthesis CL(15:1(9Z)/15:1(9Z)/16:1(9Z)/26:0) (SMP0011415, PW012273)